One subsystem of AGORA2 Coprobacillus sp D7, a genome-scale metabolic model of Coprobacillus sp D7, version 2.01: 106 reactions and 146 genes.

- Acetaldehyde [extracellular space] ⇌ Acetaldehyde [cytosol]. Acetaldehyde Reversible Transport, no gene assigned.
- N-acetyl-D-glucosamine [extracellular space] + Phosphoenolpyruvate [cytosol] → N-acetyl-D-glucosamine 6-phosphate(2-) [cytosol] + Pyruvate [cytosol]. N-Acetyl-D-glucosamine transport via PEP:Pyr PTS (EC 2.7.1.69), encoded by (556270.3.peg.1170 and 556270.3.peg.3285 and 556270.3.peg.405) or (556270.3.peg.1170 and 556270.3.peg.3285 and 556270.3.peg.46) or (556270.3.peg.1627 and 556270.3.peg.3285 and 556270.3.peg.405) or (556270.3.peg.1627 and 556270.3.peg.3285 and 556270.3.peg.46).
- Acetate [extracellular space] ⇌ Acetate [cytosol]. acetate transporter, no gene assigned.
- L-alanyl-L-aspartate [extracellular space] + ATP [cytosol] + H2O [cytosol] → ADP [cytosol] + L-alanyl-L-aspartate [cytosol] + H+ [cytosol] + phosphate [cytosol]. L-alanyl-L-aspartate transport via ABC system, encoded by 556270.3.peg.430 and 556270.3.peg.431 and 556270.3.peg.432 and 556270.3.peg.433.
- L-alanyl-L-glutamine [extracellular space] + ATP [cytosol] + H2O [cytosol] → ADP [cytosol] + L-alanyl-L-glutamine [cytosol] + H+ [cytosol] + phosphate [cytosol]. L-alanyl-L-glutamine transport via ABC system, encoded by 556270.3.peg.430 and 556270.3.peg.431 and 556270.3.peg.432 and 556270.3.peg.433.
- L-alanyl-L-glutamate [extracellular space] + ATP [cytosol] + H2O [cytosol] → ADP [cytosol] + L-alanyl-L-glutamate [cytosol] + H+ [cytosol] + phosphate [cytosol]. L-alanyl-L-glutamate transport via ABC system, encoded by 556270.3.peg.430 and 556270.3.peg.431 and 556270.3.peg.432 and 556270.3.peg.433.
- L-alanylglycine [extracellular space] + ATP [cytosol] + H2O [cytosol] → ADP [cytosol] + L-alanylglycine [cytosol] + H+ [cytosol] + phosphate [cytosol]. L-alanylglycine transport via ABC system, encoded by 556270.3.peg.430 and 556270.3.peg.431 and 556270.3.peg.432 and 556270.3.peg.433.
- L-alanyl-L-histidine [extracellular space] + ATP [cytosol] + H2O [cytosol] → ADP [cytosol] + L-alanyl-L-histidine [cytosol] + H+ [cytosol] + phosphate [cytosol]. L-alanyl-L-histidine transport via ABC system, encoded by 556270.3.peg.430 and 556270.3.peg.431 and 556270.3.peg.432 and 556270.3.peg.433.
- L-alanyl-L-leucine [extracellular space] + ATP [cytosol] + H2O [cytosol] → ADP [cytosol] + L-alanyl-L-leucine [cytosol] + H+ [cytosol] + phosphate [cytosol]. L-alanyl-L-leucine transport via ABC system, encoded by 556270.3.peg.430 and 556270.3.peg.431 and 556270.3.peg.432 and 556270.3.peg.433.
- L-alanyl-L-threonine [extracellular space] + ATP [cytosol] + H2O [cytosol] → ADP [cytosol] + L-alanyl-L-threonine [cytosol] + H+ [cytosol] + phosphate [cytosol]. L-alanyl-L-threonine transport via ABC system, encoded by 556270.3.peg.430 and 556270.3.peg.431 and 556270.3.peg.432 and 556270.3.peg.433.
- Arbutin [extracellular space] + Phosphoenolpyruvate [cytosol] → Arbutin 6-phosphate [cytosol] + Pyruvate [cytosol]. arbutin transport via PEP:Pyr PTS, encoded by (556270.3.peg.2320 and 556270.3.peg.2323 and 556270.3.peg.2418) or 556270.3.peg.243 or 556270.3.peg.243 or 556270.3.peg.243 or 556270.3.peg.2614 or 556270.3.peg.2614 or 556270.3.peg.2614 or 556270.3.peg.322 or 556270.3.peg.322 or 556270.3.peg.322 or (556270.3.peg.477 and 556270.3.peg.478) or 556270.3.peg.750 or 556270.3.peg.750 or 556270.3.peg.750.
- L-arabinose [extracellular space] + ATP [cytosol] + H2O [cytosol] → ADP [cytosol] + L-arabinose [cytosol] + H+ [cytosol] + phosphate [cytosol]. L-arabinose transport via ABC system (EC 3.6.3.17), encoded by 556270.3.peg.1623 or 556270.3.peg.689.
- ATP [cytosol] + Biotin [extracellular space] + H2O [cytosol] → ADP [cytosol] + Biotin [cytosol] + H+ [cytosol] + phosphate [cytosol]. Biotin transport via ABC system, encoded by 556270.3.peg.328 or 556270.3.peg.904.
- Butyrate [extracellular space] + H+ [extracellular space] ⇌ Butyrate [cytosol] + H+ [cytosol]. Butyrate Transport via Proton Symport, Reversible, no gene assigned.
- ATP [cytosol] + calcium(2+) [extracellular space] + H2O [cytosol] → ADP [cytosol] + calcium(2+) [cytosol] + H+ [cytosol] + phosphate [cytosol]. calcium transport via ABC system (EC 3.6.3, 3.6.3.8), no gene assigned.
- ATP [cytosol] + Cadmium [cytosol] + H2O [cytosol] → ADP [cytosol] + Cadmium [extracellular space] + H+ [cytosol] + phosphate [cytosol]. cadmium transport out via ABC system (EC 3.6.3.3, 3.6.3.46), encoded by (556270.3.peg.2019 and 556270.3.peg.2985) or 556270.3.peg.3002.
- cellobiose [extracellular space] + Phosphoenolpyruvate [cytosol] → 6-Phospho-beta-D-glucosyl-(1,4)-D-glucose [cytosol] + Pyruvate [cytosol]. cellobiose transport via PEPPyr PTS, encoded by 556270.3.peg.1045 or 556270.3.peg.1631 or 556270.3.peg.1648 or (556270.3.peg.1741 and 556270.3.peg.2591 and 556270.3.peg.3143 and 556270.3.peg.3169 and 556270.3.peg.3175 and 556270.3.peg.3192 and 556270.3.peg.3193 and 556270.3.peg.6 and 556270.3.peg.765) or (556270.3.peg.1841 and 556270.3.peg.1844 and 556270.3.peg.302) or (556270.3.peg.236 and 556270.3.peg.239) or (556270.3.peg.2414 and 556270.3.peg.2629 and 556270.3.peg.43 and 556270.3.peg.792 and 556270.3.peg.794 and 556270.3.peg.795 and 556270.3.peg.796) or 556270.3.peg.2581 or 556270.3.peg.2953 or (556270.3.peg.3046 and 556270.3.peg.3047) or (556270.3.peg.461 and 556270.3.peg.462 and 556270.3.peg.463) or (556270.3.peg.489 and 556270.3.peg.492) or (556270.3.peg.530 and 556270.3.peg.974 and 556270.3.peg.979) or (556270.3.peg.570 and 556270.3.peg.572) or 556270.3.peg.727 or 556270.3.peg.737 or 556270.3.peg.807 or 556270.3.peg.899 or (556270.3.peg.912 and 556270.3.peg.913 and 556270.3.peg.914) or (556270.3.peg.93 and 556270.3.peg.97) or 556270.3.peg.962 or 556270.3.peg.971.
- ATP [cytosol] + L-cysteinylglycine [extracellular space] + H2O [cytosol] → ADP [cytosol] + L-cysteinylglycine [cytosol] + H+ [cytosol] + phosphate [cytosol]. L-cysteinylglycine transport via ABC system, encoded by 556270.3.peg.430 and 556270.3.peg.431 and 556270.3.peg.432 and 556270.3.peg.433.
- CO2 [extracellular space] ⇌ CO2 [cytosol]. CO2 Transporter via Diffusion, no gene assigned.
- chromate [cytosol] + H+ [extracellular space] ⇌ chromate [extracellular space] + H+ [cytosol]. chromate transport out via proton antiport, encoded by 556270.3.peg.1684 or 556270.3.peg.195.
- ATP [cytosol] + Co2+ [extracellular space] + H2O [cytosol] → ADP [cytosol] + Co2+ [cytosol] + H+ [cytosol] + phosphate [cytosol]. Cobalt transport via ABC system, no gene assigned.
- ATP [cytosol] + Dextrin [extracellular space] + H2O [cytosol] → ADP [cytosol] + Dextrin [cytosol] + H+ [cytosol] + phosphate [cytosol]. Dextrin uptake via ABC transporter, no gene assigned.
- ATP [cytosol] + Gemcitabine [extracellular space] + H2O [cytosol] → ADP [cytosol] + Gemcitabine [cytosol] + H+ [cytosol] + phosphate [cytosol]. Gemcitabine (2,2-difluorodeoxycytidine) Purine nucleoside ABC transporter, no gene assigned.
- 2,2-Difluorodeoxyuridine [cytosol] → 2,2-Difluorodeoxyuridine [extracellular space]. 2,2-Difluorodeoxyuridine export, no gene assigned.
- H+ [extracellular space] + D-lactate [extracellular space] ⇌ H+ [cytosol] + D-lactate [cytosol]. D-Lactate Transport via Proton Symport, no gene assigned.
- Ethanol [extracellular space] + H+ [extracellular space] ⇌ Ethanol [cytosol] + H+ [cytosol]. ethanol reversible transport via proton symport, no gene assigned.
- ATP [cytosol] + Fe2+ [extracellular space] + H2O [cytosol] → ADP [cytosol] + Fe2+ [cytosol] + H+ [cytosol] + phosphate [cytosol]. iron (II) transport via ABC system, encoded by 556270.3.peg.139 or 556270.3.peg.1441 or (556270.3.peg.3005 and 556270.3.peg.3006).
- ATP [cytosol] + Fe3+ [extracellular space] + H2O [cytosol] → ADP [cytosol] + Fe3+ [cytosol] + H+ [cytosol] + phosphate [cytosol]. iron (III) transport via ABC system (EC 3.6.3.30), no gene assigned.
- ATP [cytosol] + Ferrichrome [extracellular space] + H2O [cytosol] → ADP [cytosol] + Ferrichrome [cytosol] + H+ [cytosol] + phosphate [cytosol]. Ferrichrome transport via ABC module, encoded by 556270.3.peg.272.
- Formate [extracellular space] ⇌ Formate [cytosol]. formate transport via diffusion, no gene assigned.
- D-Fructose [extracellular space] + Phosphoenolpyruvate [cytosol] → D-Fructose 1-phosphate [cytosol] + Pyruvate [cytosol]. D-fructose transport via PEP:Pyr PTS, encoded by (556270.3.peg.1170 and 556270.3.peg.1627 and 556270.3.peg.3285 and 556270.3.peg.754 and 556270.3.peg.755) or (556270.3.peg.1170 and 556270.3.peg.2127 and 556270.3.peg.3285) or (556270.3.peg.1170 and 556270.3.peg.2127 and 556270.3.peg.3285) or (556270.3.peg.1170 and 556270.3.peg.2127 and 556270.3.peg.3285) or (556270.3.peg.1170 and 556270.3.peg.252 and 556270.3.peg.3285) or (556270.3.peg.1170 and 556270.3.peg.252 and 556270.3.peg.3285) or (556270.3.peg.1170 and 556270.3.peg.252 and 556270.3.peg.3285) or (556270.3.peg.1627 and 556270.3.peg.2127 and 556270.3.peg.3285) or (556270.3.peg.1627 and 556270.3.peg.2127 and 556270.3.peg.3285) or (556270.3.peg.1627 and 556270.3.peg.2127 and 556270.3.peg.3285) or (556270.3.peg.1627 and 556270.3.peg.252 and 556270.3.peg.3285) or (556270.3.peg.1627 and 556270.3.peg.252 and 556270.3.peg.3285) or (556270.3.peg.1627 and 556270.3.peg.252 and 556270.3.peg.3285).
- D-Galactose [extracellular space] ⇌ D-Galactose [cytosol]. Galactose Transport (Uniport), no gene assigned.
- ATP [cytosol] + D-glucose [extracellular space] + H2O [cytosol] → ADP [cytosol] + D-glucose [cytosol] + H+ [cytosol] + phosphate [cytosol]. D-glucose transport via ABC system (EC 3.6.3.17), encoded by 556270.3.peg.1623 or 556270.3.peg.689.
- D-glucose [extracellular space] + Phosphoenolpyruvate [cytosol] → D-Glucose 6-phosphate [cytosol] + Pyruvate [cytosol]. D-glucose transport via PEP:Pyr PTS, encoded by 556270.3.peg.1056 or 556270.3.peg.1056 or 556270.3.peg.1056 or 556270.3.peg.1056 or 556270.3.peg.1784 or 556270.3.peg.2223 or 556270.3.peg.2223 or 556270.3.peg.2223 or 556270.3.peg.2223 or 556270.3.peg.2223 or 556270.3.peg.2223 or (556270.3.peg.2325 and 556270.3.peg.2328) or 556270.3.peg.244 or 556270.3.peg.244 or 556270.3.peg.2500 or 556270.3.peg.2612 or 556270.3.peg.2612 or 556270.3.peg.2612 or 556270.3.peg.2612 or 556270.3.peg.2612 or 556270.3.peg.2612 or 556270.3.peg.404 or 556270.3.peg.404.
- L-glutamate [extracellular space] + H+ [extracellular space] ⇌ L-glutamate [cytosol] + H+ [cytosol]. L-glutamate transport via proton symport, reversible, encoded by 556270.3.peg.1136 or 556270.3.peg.818.
- ATP [cytosol] + Glycyl-L-asparagine [extracellular space] + H2O [cytosol] → ADP [cytosol] + Glycyl-L-asparagine [cytosol] + H+ [cytosol] + phosphate [cytosol]. Glycyl-L-asparagine transport via ABC system, encoded by 556270.3.peg.430 and 556270.3.peg.431 and 556270.3.peg.432 and 556270.3.peg.433.
- ATP [cytosol] + Glycyl-L-aspartate [extracellular space] + H2O [cytosol] → ADP [cytosol] + Glycyl-L-aspartate [cytosol] + H+ [cytosol] + phosphate [cytosol]. Glycyl-L-aspartate transport via ABC system, encoded by 556270.3.peg.430 and 556270.3.peg.431 and 556270.3.peg.432 and 556270.3.peg.433.
- ATP [cytosol] + glycine betaine [extracellular space] + H2O [cytosol] → ADP [cytosol] + glycine betaine [cytosol] + H+ [cytosol] + phosphate [cytosol]. Glycine betaine transport via ABC system, encoded by (556270.3.peg.1024 and 556270.3.peg.1025) or 556270.3.peg.168.
- ATP [cytosol] + Glycerol 3-phosphate [extracellular space] + H2O [cytosol] → ADP [cytosol] + Glycerol 3-phosphate [cytosol] + H+ [cytosol] + phosphate [cytosol]. sn-Glycerol 3-phosphate transport via ABC system (EC 3.6.3.20), encoded by 556270.3.peg.2983.
- ATP [cytosol] + Gly-Cys [extracellular space] + H2O [cytosol] → ADP [cytosol] + Gly-Cys [cytosol] + H+ [cytosol] + phosphate [cytosol]. Gly-Cys ABC transporter, encoded by 556270.3.peg.430 and 556270.3.peg.431 and 556270.3.peg.432 and 556270.3.peg.433.
- ATP [cytosol] + Glycyl-L-glutamine [extracellular space] + H2O [cytosol] → ADP [cytosol] + Glycyl-L-glutamine [cytosol] + H+ [cytosol] + phosphate [cytosol]. Glycyl-L-glutamine transport via ABC system, encoded by 556270.3.peg.430 and 556270.3.peg.431 and 556270.3.peg.432 and 556270.3.peg.433.
- ATP [cytosol] + Glycyl-L-glutamate [extracellular space] + H2O [cytosol] → ADP [cytosol] + Glycyl-L-glutamate [cytosol] + H+ [cytosol] + phosphate [cytosol]. Glycyl-L-glutamate transport via ABC system, encoded by 556270.3.peg.430 and 556270.3.peg.431 and 556270.3.peg.432 and 556270.3.peg.433.
- Glycylleucine [extracellular space] + H+ [extracellular space] → Glycylleucine [cytosol] + H+ [cytosol]. Transport of Glycylleucine by the Apical Pept1 Amino Acid Transporters, encoded by 556270.3.peg.430 and 556270.3.peg.431 and 556270.3.peg.432 and 556270.3.peg.433.
- ATP [cytosol] + Glycyl-L-methionine [extracellular space] + H2O [cytosol] → ADP [cytosol] + Glycyl-L-methionine [cytosol] + H+ [cytosol] + phosphate [cytosol]. Glycyl-L-methionine transport via ABC system, encoded by 556270.3.peg.430 and 556270.3.peg.431 and 556270.3.peg.432 and 556270.3.peg.433.
- ATP [cytosol] + Glycylphenylalanine [extracellular space] + H2O [cytosol] → ADP [cytosol] + Glycylphenylalanine [cytosol] + H+ [cytosol] + phosphate [cytosol]. Glycyl-L-phenylalanine transport via ABC system, encoded by 556270.3.peg.430 and 556270.3.peg.431 and 556270.3.peg.432 and 556270.3.peg.433.
- ATP [cytosol] + Glycylproline [extracellular space] + H2O [cytosol] → ADP [cytosol] + Glycylproline [cytosol] + H+ [cytosol] + phosphate [cytosol]. Glycyl-L-proline transport via ABC system, encoded by 556270.3.peg.430 and 556270.3.peg.431 and 556270.3.peg.432 and 556270.3.peg.433.
- ATP [cytosol] + Glycyl-L-tyrosine [extracellular space] + H2O [cytosol] → ADP [cytosol] + Glycyl-L-tyrosine [cytosol] + H+ [cytosol] + phosphate [cytosol]. Glycyl-L-tyrosine transport via ABC system, encoded by 556270.3.peg.430 and 556270.3.peg.431 and 556270.3.peg.432 and 556270.3.peg.433.
- H2O [extracellular space] ⇌ H2O [cytosol]. H2O Transport via Diffusion, no gene assigned.
- ATP [cytosol] + H2O [cytosol] + Hg2+ [cytosol] → ADP [cytosol] + H+ [cytosol] + Hg2+ [extracellular space] + phosphate [cytosol]. Mercury (Hg+2) ABC transporter, encoded by (556270.3.peg.2019 and 556270.3.peg.2985) or 556270.3.peg.3002.
- Hypoxanthine [extracellular space] ⇌ Hypoxanthine [cytosol]. Hypoxanthine Transport, encoded by 556270.3.peg.2113.
- H+ [extracellular space] + L-isoleucine [extracellular space] ⇌ H+ [cytosol] + L-isoleucine [cytosol]. L-isoleucine reversible transport via proton symport, encoded by 556270.3.peg.1356.
- H+ [extracellular space] + Isobutyrate, 2-Methylpropanoate [extracellular space] ⇌ H+ [cytosol] + Isobutyrate, 2-Methylpropanoate [cytosol]. Isobutyrate transport via proton symport, no gene assigned.
- H+ [extracellular space] + Lactulose [extracellular space] ⇌ H+ [cytosol] + Lactulose [cytosol]. Lactulose transport via proton symport, no gene assigned.
- Lactose [extracellular space] + Phosphoenolpyruvate [cytosol] → Lactose 6-phosphate [cytosol] + Pyruvate [cytosol]. Lactose transport via PEP:Pyr PTS (EC 2.8.3.1), encoded by 556270.3.peg.945 and 556270.3.peg.946.
- H+ [extracellular space] + L-leucine [extracellular space] ⇌ H+ [cytosol] + L-leucine [cytosol]. L-leucine reversible transport via proton symport, encoded by 556270.3.peg.1356.
- H+ [extracellular space] + L-lactate [extracellular space] ⇌ H+ [cytosol] + L-lactate [cytosol]. L-Lactate Reversible Transport via Proton Symport, no gene assigned.
- ATP [cytosol] + H2O [cytosol] + Maltose [extracellular space] → ADP [cytosol] + H+ [cytosol] + Maltose [cytosol] + phosphate [cytosol]. maltose transport via ABC system (EC 3.6.3.19), encoded by 556270.3.peg.1623 or 556270.3.peg.689.
- Maltose [extracellular space] + Phosphoenolpyruvate [cytosol] → Maltose 6-phosphate [cytosol] + Pyruvate [cytosol]. maltose transport via PEP:Pyr PTS, encoded by (556270.3.peg.1170 and 556270.3.peg.1627 and 556270.3.peg.1784 and 556270.3.peg.2325 and 556270.3.peg.2500 and 556270.3.peg.3285) or (556270.3.peg.1170 and 556270.3.peg.1784 and 556270.3.peg.3285) or (556270.3.peg.1170 and 556270.3.peg.2325 and 556270.3.peg.3285) or (556270.3.peg.1627 and 556270.3.peg.2500 and 556270.3.peg.3285).
- ATP [cytosol] + H2O [cytosol] + mannotriose (beta-1,4) [extracellular space] → ADP [cytosol] + H+ [cytosol] + mannotriose (beta-1,4) [cytosol] + phosphate [cytosol]. mannotriose transport via ABC transporter, no gene assigned.
- D-Mannose [extracellular space] + Phosphoenolpyruvate [cytosol] → D-Mannose 6-phosphate [cytosol] + Pyruvate [cytosol]. D-mannose transport via PEP:Pyr PTS, encoded by (556270.3.peg.1170 and 556270.3.peg.3285 and 556270.3.peg.48 and 556270.3.peg.49 and 556270.3.peg.50) or (556270.3.peg.1170 and 556270.3.peg.3285 and 556270.3.peg.756) or (556270.3.peg.1627 and 556270.3.peg.3285 and 556270.3.peg.48 and 556270.3.peg.49) or (556270.3.peg.1627 and 556270.3.peg.3285 and 556270.3.peg.756).
- H+ [extracellular space] + Melibiose [extracellular space] ⇌ H+ [cytosol] + Melibiose [cytosol]. Melibiose transport in via symport, reversible, encoded by 556270.3.peg.2224.
- ATP [cytosol] + H2O [cytosol] + L-methionyl-L-alanine [extracellular space] → ADP [cytosol] + H+ [cytosol] + L-methionyl-L-alanine [cytosol] + phosphate [cytosol]. L-methionyl-L-alanine transport via ABC system, encoded by 556270.3.peg.430 and 556270.3.peg.431 and 556270.3.peg.432 and 556270.3.peg.433.
- ATP [cytosol] + H2O [cytosol] + D-Methionine [extracellular space] → ADP [cytosol] + H+ [cytosol] + D-Methionine [cytosol] + phosphate [cytosol]. D-methionine transport via ABC system, encoded by (556270.3.peg.1101 and 556270.3.peg.1102) or (556270.3.peg.715 and 556270.3.peg.716).
- ATP [cytosol] + H2O [cytosol] + L-Methionine Sulfoxide [extracellular space] → ADP [cytosol] + H+ [cytosol] + L-Methionine Sulfoxide [cytosol] + phosphate [cytosol]. L-methionine S-oxide transport via ABC system, encoded by (556270.3.peg.1101 and 556270.3.peg.1102) or (556270.3.peg.715 and 556270.3.peg.716).
- ATP [cytosol] + H2O [cytosol] + L-methionine-R-sulfoxide [extracellular space] → ADP [cytosol] + H+ [cytosol] + L-methionine-R-sulfoxide [cytosol] + phosphate [cytosol]. L-methionine R-oxide transport via ABC system, encoded by (556270.3.peg.1101 and 556270.3.peg.1102) or (556270.3.peg.715 and 556270.3.peg.716).
- ATP [cytosol] + H2O [cytosol] + L-methionine [extracellular space] → ADP [cytosol] + H+ [cytosol] + L-methionine [cytosol] + phosphate [cytosol]. L-methionine transport via ABC system, encoded by (556270.3.peg.1101 and 556270.3.peg.1102) or (556270.3.peg.715 and 556270.3.peg.716).
- ATP [cytosol] + H2O [cytosol] + Mn2+ [extracellular space] → ADP [cytosol] + H+ [cytosol] + Mn2+ [cytosol] + phosphate [cytosol]. manganese transport via ABC system (EC 3.6.3.35), no gene assigned.
- H+ [cytosol] + Nicotinate [cytosol] ⇌ H+ [extracellular space] + Nicotinate [extracellular space]. Nicotinic acid transport by proton symport reversible, no gene assigned.
- H+ [extracellular space] + Sodium [cytosol] ⇌ H+ [cytosol] + Sodium [extracellular space]. Sodium Proton Antiporter (H:Na Is 1:1), encoded by 556270.3.peg.2522 or 556270.3.peg.2522.
- Ammonium [extracellular space] ⇌ Ammonium [cytosol]. Transport of Ammonium ion (EC 3.2.1.18), no gene assigned.
- O2 [extracellular space] ⇌ O2 [cytosol]. O2 Transport (Diffusion), no gene assigned.
- ATP [cytosol] + H2O [cytosol] + Lead [cytosol] → ADP [cytosol] + H+ [cytosol] + Lead [extracellular space] + phosphate [cytosol]. Lead (Pb+2) ABC transporter, encoded by (556270.3.peg.2019 and 556270.3.peg.2985) or 556270.3.peg.3002.
- H+ [extracellular space] + L-phenylalanine [extracellular space] ⇌ H+ [cytosol] + L-phenylalanine [cytosol]. L-phenylalanine reversible transport via proton symport, no gene assigned.
- ATP [cytosol] + H2O [cytosol] + phosphate [extracellular space] → ADP [cytosol] + H+ [cytosol] + 2 phosphate [cytosol]. phosphate transport via ABC system (EC 3.6.3.27), encoded by 556270.3.peg.1966 and 556270.3.peg.1967 and 556270.3.peg.1968 and 556270.3.peg.1969.
- 3 Sodium [extracellular space] + phosphate [extracellular space] → 3 Sodium [cytosol] + phosphate [cytosol]. PIt7ir, encoded by 556270.3.peg.1453 or 556270.3.peg.180 or 556270.3.peg.593 or 556270.3.peg.833.
- Sodium [extracellular space] + (R)-Pantothenate [extracellular space] → Sodium [cytosol] + (R)-Pantothenate [cytosol]. Pantothenate sodium symporter, no gene assigned.
- H+ [extracellular space] + Phenylpropanoate [extracellular space] ⇌ H+ [cytosol] + Phenylpropanoate [cytosol]. 3-phenylpropionate transport via proton symport, reversible, encoded by 556270.3.peg.2334.
- ATP [cytosol] + H2O [cytosol] + L-proline [extracellular space] → ADP [cytosol] + H+ [cytosol] + phosphate [cytosol] + L-proline [cytosol]. L-proline transport via ABC system, encoded by (556270.3.peg.1024 and 556270.3.peg.1025) or 556270.3.peg.168.
- ATP [cytosol] + H2O [cytosol] + Putrescine [extracellular space] → ADP [cytosol] + H+ [cytosol] + phosphate [cytosol] + Putrescine [cytosol]. Putrescine-ABC transport (EC 3.6.3.31), encoded by 556270.3.peg.1070 and 556270.3.peg.1071 and 556270.3.peg.1072.
- H+ [extracellular space] + Riboflavin [extracellular space] ⇌ H+ [cytosol] + Riboflavin [cytosol]. riboflavin transport in via proton symport reversible, encoded by 556270.3.peg.2152.
- Phosphoenolpyruvate [cytosol] + Salicin [extracellular space] → Pyruvate [cytosol] + Salicin 6-phosphate [cytosol]. salicin transport via PEP:Pyr PTS, encoded by (556270.3.peg.2320 and 556270.3.peg.2323 and 556270.3.peg.2418) or 556270.3.peg.243 or 556270.3.peg.243 or 556270.3.peg.243 or 556270.3.peg.2614 or 556270.3.peg.2614 or 556270.3.peg.2614 or 556270.3.peg.322 or 556270.3.peg.322 or 556270.3.peg.322 or (556270.3.peg.477 and 556270.3.peg.478) or 556270.3.peg.750 or 556270.3.peg.750 or 556270.3.peg.750.
- H+ [extracellular space] + sulfate [extracellular space] ⇌ H+ [cytosol] + sulfate [cytosol]. sulfate transport in via proton symport, encoded by 556270.3.peg.197.
- ATP [cytosol] + H2O [cytosol] + Spermidine [extracellular space] → ADP [cytosol] + H+ [cytosol] + phosphate [cytosol] + Spermidine [cytosol]. spermidine transport via ABC system (EC 3.6.3.31), encoded by 556270.3.peg.1070 and 556270.3.peg.1071 and 556270.3.peg.1072.
- ATP [cytosol] + H2O [cytosol] + Stachyose [extracellular space] → ADP [cytosol] + H+ [cytosol] + phosphate [cytosol] + Stachyose [cytosol]. stachyose transport via ABC system (import), no gene assigned.
- Phosphoenolpyruvate [cytosol] + Sucrose [extracellular space] → Pyruvate [cytosol] + Sucrose 6-phosphate [cytosol]. sucrose transport via PEP:Pyr PTS (EC 2.7.1.69), encoded by 556270.3.peg.1170 and 556270.3.peg.1585 and 556270.3.peg.1627 and 556270.3.peg.3285.
- Phosphoenolpyruvate [cytosol] + Trehalose [extracellular space] → Pyruvate [cytosol] + alpha,alpha-Trehalose 6-phosphate [cytosol]. trehalose transport via PEP:Pyr PTS (EC 2.7.1.69), encoded by (556270.3.peg.1170 and 556270.3.peg.2391 and 556270.3.peg.3285) or (556270.3.peg.1627 and 556270.3.peg.2391 and 556270.3.peg.3285).
- H+ [extracellular space] + L-tyrosine [extracellular space] ⇌ H+ [cytosol] + L-tyrosine [cytosol]. L-tyrosine reversible transport via proton symport, no gene assigned.
- H+ [extracellular space] + uracil [extracellular space] → H+ [cytosol] + uracil [cytosol]. uracil transport in via proton symport, encoded by 556270.3.peg.909.
- H+ [extracellular space] + L-valine [extracellular space] ⇌ H+ [cytosol] + L-valine [cytosol]. L-valine reversible transport via proton symport, encoded by 556270.3.peg.1356.
- H+ [extracellular space] + Xanthine [extracellular space] → H+ [cytosol] + Xanthine [cytosol]. xanthine transport in via proton symport, encoded by 556270.3.peg.1718.
- ATP [cytosol] + H2O [cytosol] + Zinc [extracellular space] → ADP [cytosol] + H+ [cytosol] + phosphate [cytosol] + Zinc [cytosol]. zinc transport via ABC system (EC 3.6.3.5), no gene assigned.
- L-glutamate [extracellular space] + Sodium [extracellular space] → L-glutamate [cytosol] + Sodium [cytosol]. Major Facilitator (Mfs) Tcdb:2.A.18.6.3, encoded by 556270.3.peg.1136 or 556270.3.peg.818.
- Chloride [extracellular space] ⇌ Chloride [cytosol]. Major Facilitator(MFS) TCDB:2.A.1.14.6, encoded by 556270.3.peg.1649.
- 7-Aminoclonazepam [extracellular space] ⇌ 7-Aminoclonazepam [cytosol]. 7-Aminoclonazepam transport, reversible, hypothetical reaction, no gene assigned.
- 7-Amino Nitrozepam [extracellular space] ⇌ 7-Amino Nitrozepam [cytosol]. 7-Amino Nitrozepam transport, reversible, hypothetical reaction, no gene assigned.
- Chloramphenicol [extracellular space] ⇌ Chloramphenicol [cytosol]. Chloramphenicol transport, reversible, hypothetical reaction, no gene assigned.
- Clonazepam [extracellular space] ⇌ Clonazepam [cytosol]. Clonazepam transport, reversible, hypothetical reaction, no gene assigned.
- Nitrosochloramphenicol [extracellular space] ⇌ Nitrosochloramphenicol [cytosol]. Nitrosochloramphenicol transport, reversible, hypothetical reaction, no gene assigned.
- Nitrazepam, Benzalin, Neozepam [extracellular space] ⇌ Nitrazepam, Benzalin, Neozepam [cytosol]. Nitrazepam transport, reversible, hypothetical reaction, no gene assigned.
- ATP [cytosol] + Cu2+ [extracellular space] + H2O [cytosol] → ADP [cytosol] + Cu2+ [cytosol] + H+ [cytosol] + phosphate [cytosol]. Copper transport via ABC system (EC 3.6.3.4), encoded by 556270.3.peg.1450 or (556270.3.peg.2019 and 556270.3.peg.2985) or 556270.3.peg.3002.
- ATP [cytosol] + Cu2+ [cytosol] + H2O [cytosol] → ADP [cytosol] + Cu2+ [extracellular space] + H+ [cytosol] + phosphate [cytosol]. Copper export via ATPase (EC 3.6.3, 3.6.3.4), encoded by 556270.3.peg.1450 or (556270.3.peg.2019 and 556270.3.peg.2985) or 556270.3.peg.3002.
- ATP [cytosol] + H2O [cytosol] + potassium [extracellular space] → ADP [cytosol] + H+ [extracellular space] + potassium [cytosol] + phosphate [cytosol]. H+/K+ Gastric/Non-Gastric P-ATPase And ABC ATPase (EC 3.6.3.10, 3.6.3.12), encoded by 556270.3.peg.777 and 556270.3.peg.778 and 556270.3.peg.779.
- potassium [extracellular space] ⇌ potassium [cytosol]. potassium transport via uniport reversible (facilitated diffusion), no gene assigned.
- H+ [extracellular space] + potassium [cytosol] → H+ [cytosol] + potassium [extracellular space]. potassium proton antiporter irreversible, encoded by (556270.3.peg.1157 and 556270.3.peg.1158) or (556270.3.peg.1209 and 556270.3.peg.1210 and 556270.3.peg.1211 and 556270.3.peg.1212) or 556270.3.peg.280.
- ATP [cytosol] + H2O [cytosol] + magnesium [extracellular space] → ADP [cytosol] + H+ [cytosol] + magnesium [cytosol] + phosphate [cytosol]. magnesium transport via ABC system (EC 3.6.3.2), no gene assigned.
- magnesium [cytosol] ⇌ magnesium [extracellular space]. magnesium transport in/out via permease (no H+), encoded by 556270.3.peg.2047 or 556270.3.peg.809.

Genes: 556270.3.peg.1170, 556270.3.peg.3285, 556270.3.peg.405, 556270.3.peg.46, 556270.3.peg.1627, 556270.3.peg.430, 556270.3.peg.431, 556270.3.peg.432, 556270.3.peg.433, 556270.3.peg.2320, 556270.3.peg.2323, 556270.3.peg.2418, 556270.3.peg.243, 556270.3.peg.2614, 556270.3.peg.322, 556270.3.peg.477, 556270.3.peg.478, 556270.3.peg.750, 556270.3.peg.1623, 556270.3.peg.689, 556270.3.peg.328, 556270.3.peg.904, 556270.3.peg.2019, 556270.3.peg.2985, 556270.3.peg.3002, 556270.3.peg.1045, 556270.3.peg.1631, 556270.3.peg.1648, 556270.3.peg.1741, 556270.3.peg.2591, 556270.3.peg.3143, 556270.3.peg.3169, 556270.3.peg.3175, 556270.3.peg.3192, 556270.3.peg.3193, 556270.3.peg.6, 556270.3.peg.765, 556270.3.peg.1841, 556270.3.peg.1844, 556270.3.peg.302, 556270.3.peg.236, 556270.3.peg.239, 556270.3.peg.2414, 556270.3.peg.2629, 556270.3.peg.43, 556270.3.peg.792, 556270.3.peg.794, 556270.3.peg.795, 556270.3.peg.796, 556270.3.peg.2581, 556270.3.peg.2953, 556270.3.peg.3046, 556270.3.peg.3047, 556270.3.peg.461, 556270.3.peg.462, 556270.3.peg.463, 556270.3.peg.489, 556270.3.peg.492, 556270.3.peg.530, 556270.3.peg.974, 556270.3.peg.979, 556270.3.peg.570, 556270.3.peg.572, 556270.3.peg.727, 556270.3.peg.737, 556270.3.peg.807, 556270.3.peg.899, 556270.3.peg.912, 556270.3.peg.913, 556270.3.peg.914, 556270.3.peg.93, 556270.3.peg.97, 556270.3.peg.962, 556270.3.peg.971, 556270.3.peg.1684, 556270.3.peg.195, 556270.3.peg.1450, 556270.3.peg.139, 556270.3.peg.1441, 556270.3.peg.3005, 556270.3.peg.3006, 556270.3.peg.272, 556270.3.peg.754, 556270.3.peg.755, 556270.3.peg.2127, 556270.3.peg.252, 556270.3.peg.1056, 556270.3.peg.1784, 556270.3.peg.2223, 556270.3.peg.2325, 556270.3.peg.2328, 556270.3.peg.244, 556270.3.peg.2500, 556270.3.peg.2612, 556270.3.peg.404, 556270.3.peg.1136, 556270.3.peg.818, 556270.3.peg.1024, 556270.3.peg.1025, 556270.3.peg.168, 556270.3.peg.2983, 556270.3.peg.777, 556270.3.peg.778, 556270.3.peg.779, 556270.3.peg.2113, 556270.3.peg.1356, 556270.3.peg.1157, 556270.3.peg.1158, 556270.3.peg.1209, 556270.3.peg.1210, 556270.3.peg.1211, 556270.3.peg.1212, 556270.3.peg.280, 556270.3.peg.945, 556270.3.peg.946, 556270.3.peg.48, 556270.3.peg.49, 556270.3.peg.50, 556270.3.peg.756, 556270.3.peg.2224, 556270.3.peg.1101, 556270.3.peg.1102, 556270.3.peg.715, 556270.3.peg.716, 556270.3.peg.2047, 556270.3.peg.809, 556270.3.peg.2522, 556270.3.peg.1966, 556270.3.peg.1967, 556270.3.peg.1968, 556270.3.peg.1969, 556270.3.peg.1453, 556270.3.peg.180, 556270.3.peg.593, 556270.3.peg.833, 556270.3.peg.2334, 556270.3.peg.1070, 556270.3.peg.1071, 556270.3.peg.1072, 556270.3.peg.2152, 556270.3.peg.197, 556270.3.peg.1585, 556270.3.peg.2391, 556270.3.peg.909, 556270.3.peg.1718, 556270.3.peg.1649

Subsystem: Transport, extracellular